One subsystem of Model Exported from COBRA Toolbox (hongzhonglu/yeast_GEM_multi_omics_analysis), a genome-scale metabolic model of Saccharomyces cerevisiae S288C: 18 reactions and 14 genes.

1. acyl-CoA:sterol acyltransferase (oleoyl-CoA:ergosterol), ER membrane
   oleoyl-CoA + ergosterol => coenzyme A + ergosteryl oleate  (cytoplasm)
   Genes: ARE1 [YCR048W] or ARE2 [YNR019W]
   Note: rxnDirection curated (PR #227)

2. C-8 sterol isomerase
   fecosterol => episterol  (cytoplasm)
   Genes: ERG2 [YMR202W]

3. C-s24 sterol reductase
   ergosta-5,7,22,24(28)-tetraen-3beta-ol + H+ + NADPH => ergosterol + NADP(+)  (cytoplasm)
   Genes: ERG4 [YGL012W]

4. lanosterol synthase
   (S)-2,3-epoxysqualene => lanosterol  (cytoplasm)
   Genes: ERG7 [YHR072W]

5. cytochrome P450 lanosterol 14-alpha-demethylase (NADP)
   2 H+ + lanosterol + 3 NADPH + 3 oxygen => 4,4-dimethyl-5alpha-cholesta-8,14,24-trien-3beta-ol + formate + 4 H2O + 3 NADP(+)  (cytoplasm)
   Genes: ERG11 [YHR007C] and NCP1 [YHR042W]

6. C-14 sterol reductase
   4,4-dimethyl-5alpha-cholesta-8,14,24-trien-3beta-ol + H+ + NADPH => 14-demethyllanosterol + NADP(+)  (cytoplasm)
   Genes: ERG24 [YNL280C]

7. C-4 sterol methyl oxidase (4,4-dimethylzymosterol)
   14-demethyllanosterol + 5 H+ + 3 oxygen + 6 Ferrocytochrome b5 => 4beta-methylzymosterol-4alpha-carboxylic acid + 4 H2O + 6 Ferricytochrome b5  (cytoplasm)
   Genes: ERG25 [YGR060W]
   Note: model.S(601,217) curated (PR #222)

8. C-3 sterol dehydrogenase (4-methylzymosterol)
   4beta-methylzymosterol-4alpha-carboxylic acid + NAD => 3-dehydro-4-methylzymosterol + carbon dioxide + NADH  (cytoplasm)
   Genes: ERG26 [YGL001C]
   Note: model.S(601,211) curated (PR #222)

9. C-3 sterol keto reductase (4-methylzymosterol)
   3-dehydro-4-methylzymosterol + H+ + NADPH => 4alpha-methylzymosterol + NADP(+)  (cytoplasm)
   Genes: ERG27 [YLR100W]

10. C-4 methyl sterol oxidase
   4alpha-methylzymosterol + H+ + NADPH + oxygen => H2O + NADP(+) + zymosterol intermediate 1a  (cytoplasm)
   Genes: ERG25 [YGR060W]

11. C-3 sterol dehydrogenase
   NADP(+) + zymosterol intermediate 1c => carbon dioxide + NADPH + zymosterol intermediate 2  (cytoplasm)
   Genes: ERG26 [YGL001C]
   Note: model.S(601,210) curated (PR #222)

12. C-3 sterol keto reductase (zymosterol)
   H+ + NADPH + zymosterol intermediate 2 => NADP(+) + zymosterol  (cytoplasm)
   Genes: ERG27 [YLR100W]

13. cholestenol delta-isomerase, lumped reaction
   oxygen + S-adenosyl-L-methionine + zymosterol => ergosta-5,7,22,24(28)-tetraen-3beta-ol + H+ + 2 H2O + S-adenosyl-L-homocysteine  (cytoplasm)

14. C-4 methyl sterol oxidase
   H+ + NADPH + oxygen + zymosterol intermediate 1a => 2 H2O + NADP(+) + zymosterol intermediate 1b  (cytoplasm)
   Genes: ERG25 [YGR060W]

15. C-4 methyl sterol oxidase
   NADPH + oxygen + zymosterol intermediate 1b => H2O + NADP(+) + zymosterol intermediate 1c  (cytoplasm)
   Genes: ERG25 [YGR060W]
   Note: model.S(601,216) curated (PR #222)

16. squalene epoxidase (NADP)
   H+ + NADPH + oxygen + squalene => (S)-2,3-epoxysqualene + H2O + NADP(+)  (cytoplasm)
   Genes: ERG1 [YGR175C]

17. squalene synthase
   2 farnesyl diphosphate + H+ + NADPH => 2 diphosphate + NADP(+) + squalene  (cytoplasm)
   Genes: ERG9 [YHR190W]

18. UDP-glucose:ergosterol glucosyltransferase
   ergosterol + UDP-D-glucose => ergosterol 3-beta-D-glucoside + H+ + UDP  (cytoplasm)
   Genes: ATG26 [YLR189C]

Subsystem: Steroid biosynthesis